A KEGG organism pathway
Organism: Oncorhynchus gorbuscha (pink salmon) (Eukaryotes > Animals > Fishes > other Teleostei) (part 2 of 2)
Projected from a reference pathway through KEGG orthologs, so not all of it need apply to this organism.

Reaction sequence 2:
(26) Crotonoyl-CoA <=> (S)-3-Hydroxybutanoyl-CoA. (S)-3-Hydroxybutanoyl-CoA <=> Crotonoyl-CoA + H2O (R03026, EC 4.2.1.17). Catalysed by enoyl-CoA hydratase: echs1; enoyl-CoA hydratase / 3-hydroxyacyl-CoA dehydrogenase / 3,2-trans-enoyl-CoA isomerase: ehhadh; enoyl-CoA hydratase / long-chain 3-hydroxyacyl-CoA dehydrogenase: hadhab, 124046680.
(27) (S)-3-Hydroxybutanoyl-CoA <=> Acetoacetyl-CoA. (S)-3-Hydroxybutanoyl-CoA + NAD+ <=> Acetoacetyl-CoA + NADH + H+ (R01975, EC 1.1.1.35). Catalysed by 3-hydroxyacyl-CoA dehydrogenase: 124001499; enoyl-CoA hydratase / 3-hydroxyacyl-CoA dehydrogenase / 3,2-trans-enoyl-CoA isomerase: ehhadh.
(28) Acetoacetyl-CoA <=> Acetyl-CoA. 2 Acetyl-CoA <=> CoA + Acetoacetyl-CoA (R00238, EC 2.3.1.16, 2.3.1.9). Catalysed by acetyl-CoA C-acetyltransferase: acat2, acat1; acetyl-CoA acyltransferase 2: 124034212, acaa2; acetyl-CoA acyltransferase: hadhb; acetyl-CoA acyltransferase 1: acaa1.

Reaction sequence 3:
(1) Acyl-CoA + Acetyl-CoA => 3-Oxoacyl-CoA. Acyl-CoA + Acetyl-CoA <=> CoA + 3-Oxoacyl-CoA (R00391, EC 2.3.1.16). Catalysed by acetyl-CoA acyltransferase 2: 124034212, acaa2; acetyl-CoA acyltransferase: hadhb.
(2) 3-Oxoacyl-CoA => (3S)-3-Hydroxyacyl-CoA. (3S)-3-Hydroxyacyl-CoA + NAD+ <=> 3-Oxoacyl-CoA + NADH + H+ (R01778, EC 1.1.1.211, 1.1.1.35). Catalysed by 3-hydroxyacyl-CoA dehydrogenase: 124001499; enoyl-CoA hydratase / long-chain 3-hydroxyacyl-CoA dehydrogenase: hadhab, 124046680.
(3) (3S)-3-Hydroxyacyl-CoA => trans-2,3-Dehydroacyl-CoA. (3S)-3-Hydroxyacyl-CoA <=> trans-2,3-Dehydroacyl-CoA + H2O (R02685, EC 4.2.1.17). Catalysed by enoyl-CoA hydratase: echs1; enoyl-CoA hydratase / long-chain 3-hydroxyacyl-CoA dehydrogenase: hadhab, 124046680.
(4) trans-2,3-Dehydroacyl-CoA => Acyl-CoA. Acyl-CoA + NADP+ <=> trans-2,3-Dehydroacyl-CoA + NADPH + H+ (R07162, EC 1.3.1.38). Catalysed by mitochondrial enoyl-[acyl-carrier protein] reductase / trans-2-enoyl-CoA reductase: 123995038, 123997577.
(5) From the substrate of step 1: Butanoyl-CoA + Acetyl-CoA <=> 3-Oxohexanoyl-CoA. Reaction R01177 (acat2, acat1, 124034212, acaa2, hadhb, acaa1), as in step 24 of reaction sequence 2.
(6) 3-Oxohexanoyl-CoA <=> (S)-Hydroxyhexanoyl-CoA. Reaction R04748 (124001499, ehhadh, hadhab, 124046680), as in step 23 of reaction sequence 2.
(7) (S)-Hydroxyhexanoyl-CoA <=> trans-Hex-2-enoyl-CoA. Reaction R04749 (echs1, ehhadh, hadhab, 124046680), as in step 22 of reaction sequence 2.
(8) trans-Hex-2-enoyl-CoA => Hexanoyl-CoA. trans-Hex-2-enoyl-CoA + NADPH + H+ <=> Hexanoyl-CoA + NADP+ (R06985, EC 1.3.1.38). Catalysed by mitochondrial enoyl-[acyl-carrier protein] reductase / trans-2-enoyl-CoA reductase: 123995038, 123997577.
(9) Hexanoyl-CoA + Acetyl-CoA <=> 3-Oxooctanoyl-CoA. Reaction R04747 (124034212, acaa2, hadhb, acaa1), as in step 20 of reaction sequence 2.
(10) 3-Oxooctanoyl-CoA <=> (S)-3-Hydroxyoctanoyl-CoA. Reaction R04745 (124001499, ehhadh, hadhab, 124046680), as in step 19 of reaction sequence 2.
(11) (S)-3-Hydroxyoctanoyl-CoA <=> trans-Oct-2-enoyl-CoA. Reaction R04746 (echs1, ehhadh, hadhab, 124046680), as in step 18 of reaction sequence 2.
(12) trans-Oct-2-enoyl-CoA => Octanoyl-CoA. Octanoyl-CoA + NADP+ <=> trans-Oct-2-enoyl-CoA + NADPH + H+ (R03776, EC 1.3.1.38). Catalysed by mitochondrial enoyl-[acyl-carrier protein] reductase / trans-2-enoyl-CoA reductase: 123995038, 123997577.
(13) Octanoyl-CoA + Acetyl-CoA <=> 3-Oxodecanoyl-CoA. Reaction R03778 (124034212, acaa2, hadhb, acaa1), as in step 16 of reaction sequence 2.
(14) 3-Oxodecanoyl-CoA <=> (S)-Hydroxydecanoyl-CoA. Reaction R04743 (124001499, ehhadh, hadhab, 124046680), as in step 15 of reaction sequence 2.
(15) (S)-Hydroxydecanoyl-CoA <=> trans-Dec-2-enoyl-CoA. Reaction R04744 (echs1, ehhadh, hadhab, 124046680), as in step 14 of reaction sequence 2.
(16) trans-Dec-2-enoyl-CoA => Decanoyl-CoA. Decanoyl-CoA + NADP+ <=> trans-Dec-2-enoyl-CoA + NADPH + H+ (R04753, EC 1.3.1.38). Catalysed by mitochondrial enoyl-[acyl-carrier protein] reductase / trans-2-enoyl-CoA reductase: 123995038, 123997577.
(17) Decanoyl-CoA + Acetyl-CoA <=> 3-Oxododecanoyl-CoA. Reaction R04742 (124034212, acaa2, hadhb, acaa1), as in step 12 of reaction sequence 2.
(18) 3-Oxododecanoyl-CoA <=> (S)-3-Hydroxydodecanoyl-CoA. Reaction R04741 (124001499, ehhadh, hadhab, 124046680), as in step 11 of reaction sequence 2.
(19) (S)-3-Hydroxydodecanoyl-CoA <=> 2-trans-Dodecenoyl-CoA. Reaction R04170 (echs1, ehhadh, hadhab, 124046680), as in step 10 of reaction sequence 2.
(20) 2-trans-Dodecenoyl-CoA => Lauroyl-CoA. Lauroyl-CoA + NADP+ <=> 2-trans-Dodecenoyl-CoA + NADPH + H+ (R03856, EC 1.3.1.38). Catalysed by mitochondrial enoyl-[acyl-carrier protein] reductase / trans-2-enoyl-CoA reductase: 123995038, 123997577.
(21) Lauroyl-CoA + Acetyl-CoA <=> 3-Oxotetradecanoyl-CoA. Reaction R03858 (124034212, acaa2, hadhb, acaa1), as in step 8 of reaction sequence 2.
(22) 3-Oxotetradecanoyl-CoA <=> (S)-3-Hydroxytetradecanoyl-CoA. Reaction R04739 (124001499, ehhadh, hadhab, 124046680), as in step 7 of reaction sequence 2.
(23) (S)-3-Hydroxytetradecanoyl-CoA <=> trans-Tetradec-2-enoyl-CoA. Reaction R04740 (echs1, ehhadh, hadhab, 124046680), as in step 6 of reaction sequence 2.
(24) trans-Tetradec-2-enoyl-CoA => Tetradecanoyl-CoA. Tetradecanoyl-CoA + NADP+ <=> trans-Tetradec-2-enoyl-CoA + NADPH + H+ (R03989, EC 1.3.1.38). Catalysed by mitochondrial enoyl-[acyl-carrier protein] reductase / trans-2-enoyl-CoA reductase: 123995038, 123997577.
(25) Tetradecanoyl-CoA + Acetyl-CoA <=> 3-Oxopalmitoyl-CoA. Reaction R03991 (124034212, acaa2, hadhb, acaa1), as in step 4 of reaction sequence 2.
(26) 3-Oxopalmitoyl-CoA <=> (S)-3-Hydroxyhexadecanoyl-CoA. Reaction R04737 (124001499, ehhadh, hadhab, 124046680), as in step 3 of reaction sequence 2.
(27) (S)-3-Hydroxyhexadecanoyl-CoA <=> trans-Hexadec-2-enoyl-CoA. Reaction R04738 (echs1, ehhadh, hadhab, 124046680), as in step 2 of reaction sequence 2.
(28) trans-Hexadec-2-enoyl-CoA => Palmitoyl-CoA. Palmitoyl-CoA + NADP+ <=> trans-Hexadec-2-enoyl-CoA + NADPH + H+ (R01278, EC 1.3.1.38). Catalysed by mitochondrial enoyl-[acyl-carrier protein] reductase / trans-2-enoyl-CoA reductase: 123995038, 123997577.

Reaction sequence 4:
(1) (6Z,9Z,12Z,15Z,18Z,21Z)-Tetracosahexaenoyl-CoA => (2E,6Z,9Z,12Z,15Z,18Z,21Z)-Tetracosaheptaenoyl-CoA. (6Z,9Z,12Z,15Z,18Z,21Z)-Tetracosahexaenoyl-CoA + Oxygen <=> (2E,6Z,9Z,12Z,15Z,18Z,21Z)-Tetracosaheptaenoyl-CoA + Hydrogen peroxide (R07934, EC 1.3.3.6). Catalysed by acyl-CoA oxidase: 124003773, acox3, 124015204.
(2) (2E,6Z,9Z,12Z,15Z,18Z,21Z)-Tetracosaheptaenoyl-CoA => (3R,6Z,9Z,12Z,15Z,18Z,21Z)-3-Hydroxytetracosahexaenoyl-CoA. (3R,6Z,9Z,12Z,15Z,18Z,21Z)-3-Hydroxytetracosahexaenoyl-CoA <=> (2E,6Z,9Z,12Z,15Z,18Z,21Z)-Tetracosaheptaenoyl-CoA + H2O (R07935, EC 4.2.1.119). Catalysed by (3R)-3-hydroxyacyl-CoA dehydrogenase / 3a,7a,12a-trihydroxy-5b-cholest-24-enoyl-CoA hydratase / enoyl-CoA hydratase 2: hsd17b4 (124034633).
(3) (3R,6Z,9Z,12Z,15Z,18Z,21Z)-3-Hydroxytetracosahexaenoyl-CoA => (6Z,9Z,12Z,15Z,18Z,21Z)-3-Oxotetracosahexaenoyl-CoA. (3R,6Z,9Z,12Z,15Z,18Z,21Z)-3-Hydroxytetracosahexaenoyl-CoA + NAD+ <=> (6Z,9Z,12Z,15Z,18Z,21Z)-3-Oxotetracosahexaenoyl-CoA + NADH + H+ (R07936, EC 1.1.1.-). Catalysed by (3R)-3-hydroxyacyl-CoA dehydrogenase / 3a,7a,12a-trihydroxy-5b-cholest-24-enoyl-CoA hydratase / enoyl-CoA hydratase 2: hsd17b4.
(4) (6Z,9Z,12Z,15Z,18Z,21Z)-3-Oxotetracosahexaenoyl-CoA => (4Z,7Z,10Z,13Z,16Z,19Z)-Docosahexaenoyl-CoA. (4Z,7Z,10Z,13Z,16Z,19Z)-Docosahexaenoyl-CoA + Acetyl-CoA <=> CoA + (6Z,9Z,12Z,15Z,18Z,21Z)-3-Oxotetracosahexaenoyl-CoA (R07937, EC 2.3.1.16, 2.3.1.176). Catalysed by acetyl-CoA acyltransferase 1: acaa1; sterol carrier protein 2: scp2a (124010195).
(5) New starting compound: (6Z,9Z,12Z,15Z,18Z)-Tetracosapentaenoyl-CoA => (2E,6Z,9Z,12Z,15Z,18Z)-Tetracosahexaenoyl-CoA. (6Z,9Z,12Z,15Z,18Z)-Tetracosapentaenoyl-CoA + Oxygen <=> (2E,6Z,9Z,12Z,15Z,18Z)-Tetracosahexaenoyl-CoA + Hydrogen peroxide (R07950, EC 1.3.3.6). Catalysed by acyl-CoA oxidase: 124003773, acox3, 124015204.
(6) (2E,6Z,9Z,12Z,15Z,18Z)-Tetracosahexaenoyl-CoA => (3R,6Z,9Z,12Z,15Z,18Z)-3-Hydroxytetracosapentaenoyl-CoA. (3R,6Z,9Z,12Z,15Z,18Z)-3-Hydroxytetracosapentaenoyl-CoA <=> (2E,6Z,9Z,12Z,15Z,18Z)-Tetracosahexaenoyl-CoA + H2O (R07951, EC 4.2.1.119). Catalysed by (3R)-3-hydroxyacyl-CoA dehydrogenase / 3a,7a,12a-trihydroxy-5b-cholest-24-enoyl-CoA hydratase / enoyl-CoA hydratase 2: hsd17b4.
(7) (3R,6Z,9Z,12Z,15Z,18Z)-3-Hydroxytetracosapentaenoyl-CoA => (6Z,9Z,12Z,15Z,18Z)-3-Oxotetracosapentaenoyl-CoA. (3R,6Z,9Z,12Z,15Z,18Z)-3-Hydroxytetracosapentaenoyl-CoA + NAD+ <=> (6Z,9Z,12Z,15Z,18Z)-3-Oxotetracosapentaenoyl-CoA + NADH + H+ (R07952, EC 1.1.1.-). Catalysed by (3R)-3-hydroxyacyl-CoA dehydrogenase / 3a,7a,12a-trihydroxy-5b-cholest-24-enoyl-CoA hydratase / enoyl-CoA hydratase 2: hsd17b4.
(8) (6Z,9Z,12Z,15Z,18Z)-3-Oxotetracosapentaenoyl-CoA => (4Z,7Z,10Z,13Z,16Z)-Docosapentaenoyl-CoA. (4Z,7Z,10Z,13Z,16Z)-Docosapentaenoyl-CoA + Acetyl-CoA <=> CoA + (6Z,9Z,12Z,15Z,18Z)-3-Oxotetracosapentaenoyl-CoA (R07953, EC 2.3.1.16, 2.3.1.176). Catalysed by acetyl-CoA acyltransferase 1: acaa1; sterol carrier protein 2: scp2a.

Reaction sequence 5:
(1) Acetyl-CoA => Malonyl-CoA. ATP + Acetyl-CoA + HCO3- <=> ADP + Orthophosphate + Malonyl-CoA (R00742, EC 6.4.1.2). Catalysed by acetyl-CoA carboxylase / biotin carboxylase 1: 123998972, 124008398.
(2) Malonyl-CoA => Malonyl-[acyl-carrier protein]. Malonyl-CoA + Acyl-carrier protein <=> CoA + Malonyl-[acyl-carrier protein] (R01626, EC 2.3.1.39, 2.3.1.85). Catalysed by [acyl-carrier-protein] S-malonyltransferase: mcat (124014263); fatty acid synthase, animal type: 124038588, 124040220.
(3) From the substrate of step 1: Acetyl-CoA => Acetyl-[acyl-carrier protein]. Acetyl-CoA + Acyl-carrier protein <=> CoA + Acetyl-[acyl-carrier protein] (R01624, EC 2.3.1.85). Catalysed by fatty acid synthase, animal type: 124038588, 124040220.
(4) Acetyl-[acyl-carrier protein] + Malonyl-[acyl-carrier protein] => Acetoacetyl-[acp]. Reaction R04355 (124038588, 124040220, oxsm), as in step 1 of reaction sequence 1.

Further reactions:
* Hexadecanoic acid => Palmitoyl-CoA. ATP + Hexadecanoic acid + CoA <=> AMP + Palmitoyl-CoA + Diphosphate (R01280, EC 6.2.1.3). Catalysed by long-chain-fatty-acid---CoA ligase: 123993656, 123993895, 123999047, 123999083, 124001534, 124006046, 124009463, 124009474, 124010549, acsl1a (124013357), 124013812, 124033314, 124036282, 124040952, acsl5 (124048453); long-chain-fatty-acid---CoA ligase: acsbg2 (123997012), 124034482, 124036115, 124037721.
* Hexadecanoyl-[acp] => Hexadecanoic acid. Hexadecanoyl-[acp] + H2O <=> Acyl-carrier protein + Hexadecanoic acid (R01706, EC 2.3.1.85). Catalysed by fatty acid synthase, animal type: 124038588, 124040220.
* Hexadecanoyl-[acp] => 3-Oxostearoyl-[acp]. Hexadecanoyl-[acp] + Malonyl-[acyl-carrier protein] <=> 3-Oxostearoyl-[acp] + Acyl-carrier protein + CO2 (R07762, EC 2.3.1.179, 2.3.1.199). Catalysed by 3-oxoacyl-[acyl-carrier-protein] synthase II: oxsm; elongation of very long chain fatty acids protein 6: elovl6 (123993498), 124011121, 124018025, elovl6l (124038194), 124048293.
* Palmitoyl-CoA => Hexadecanoic acid. Palmitoyl-CoA + H2O <=> CoA + Hexadecanoic acid (R01274, EC 3.1.2.22). Catalysed by palmitoyl-protein thioesterase: 124012053, 124013176, 124020678, 124043624, 124043650.
* Palmitoyl-CoA => 3-Oxostearoyl-CoA. Malonyl-CoA + Palmitoyl-CoA <=> 3-Oxostearoyl-CoA + CoA + CO2 (R07758, EC 2.3.1.199). Catalysed by elongation of very long chain fatty acids protein 6: elovl6, 124011121, 124018025, elovl6l, 124048293.
* 3-Oxostearoyl-CoA => 3-Hydroxyoctadecanoyl-CoA. 3-Oxostearoyl-CoA + NADPH + H+ <=> 3-Hydroxyoctadecanoyl-CoA + NADP+ (R07759, EC 1.1.1.330). Catalysed by 17beta-estradiol 17-dehydrogenase / very-long-chain 3-oxoacyl-CoA reductase: hsd20b2 (124010042), 124033503, 124039640.
* 3-Hydroxyoctadecanoyl-CoA => (2E)-Octadecenoyl-CoA. 3-Hydroxyoctadecanoyl-CoA <=> (2E)-Octadecenoyl-CoA + H2O (R07760, EC 4.2.1.134). Catalysed by very-long-chain (3R)-3-hydroxyacyl-CoA dehydratase: 123991085, hacd4 (124007829), 124019745, 124019746, 124037434, 124039792, 124043988, 124047869.
* (2E)-Octadecenoyl-CoA => Stearoyl-CoA. (2E)-Octadecenoyl-CoA + NADPH + H+ <=> Stearoyl-CoA + NADP+ (R07761, EC 1.3.1.93). Catalysed by very-long-chain enoyl-CoA reductase: tecrl2a (123990210), 123998942, tecrb (124003155), 124009868, 124015393, 124019190, 124039094.
* Links Stearoyl-CoA and Oleoyl-CoA. Stearoyl-CoA + 2 Ferrocytochrome b5 + Oxygen + 2 H+ <=> Oleoyl-CoA + 2 Ferricytochrome b5 + 2 H2O (R02222, EC 1.14.19.1). Catalysed by stearoyl-CoA desaturase (Delta-9 desaturase): 124022382, 124038345, 124041131, 124048642.
* Linoleoyl-CoA => gamma-Linolenoyl-CoA. Linoleoyl-CoA + 2 Ferrocytochrome b5 + Oxygen + 2 H+ <=> gamma-Linolenoyl-CoA + 2 Ferricytochrome b5 + 2 H2O (R03814, EC 1.14.19.3). Catalysed by acyl-CoA 6-desaturase (Delta-6 desaturase): 124037455, 124037456, 124037457, 124037484.
* (9Z,12Z,15Z)-Octadecatrienoyl-CoA => (6Z,9Z,12Z,15Z)-Octadecatetraenoyl-CoA. (9Z,12Z,15Z)-Octadecatrienoyl-CoA + 2 Ferrocytochrome b5 + Oxygen + 2 H+ <=> (6Z,9Z,12Z,15Z)-Octadecatetraenoyl-CoA + 2 Ferricytochrome b5 + 2 H2O (R07933, EC 1.14.19.3). Catalysed by acyl-CoA 6-desaturase (Delta-6 desaturase): 124037455, 124037456, 124037457, 124037484.
* Oleoyl-CoA => (6Z,9Z)-Octadecadienoyl-CoA. Oleoyl-CoA + 2 Ferrocytochrome b5 + Oxygen + 2 H+ <=> (6Z,9Z)-Octadecadienoyl-CoA + 2 Ferricytochrome b5 + 2 H2O (R12167, EC 1.14.19.3). Catalysed by acyl-CoA 6-desaturase (Delta-6 desaturase): 124037455, 124037456, 124037457, 124037484.
* L-Palmitoylcarnitine => Palmitoyl-CoA. Palmitoyl-CoA + L-Carnitine <=> CoA + L-Palmitoylcarnitine (R01923, EC 2.3.1.21). Catalysed by carnitine O-palmitoyltransferase 1, liver isoform: cpt1a2b (123998560), 124001756, 124048403; carnitine O-palmitoyltransferase 2: cpt2 (123996687).
* (9Z,12Z,15Z,18Z,21Z)-Tetracosapentaenoyl-CoA => (6Z,9Z,12Z,15Z,18Z,21Z)-Tetracosahexaenoyl-CoA. (9Z,12Z,15Z,18Z,21Z)-Tetracosapentaenoyl-CoA + 2 Ferrocytochrome b5 + Oxygen + 2 H+ <=> (6Z,9Z,12Z,15Z,18Z,21Z)-Tetracosahexaenoyl-CoA + 2 Ferricytochrome b5 + 2 H2O (R11110, EC 1.14.19.3). Catalysed by acyl-CoA 6-desaturase (Delta-6 desaturase): 124037455, 124037456, 124037457, 124037484.
* (9Z,12Z,15Z,18Z)-Tetracosatetraenoyl-CoA => (6Z,9Z,12Z,15Z,18Z)-Tetracosapentaenoyl-CoA. (9Z,12Z,15Z,18Z)-Tetracosatetraenoyl-CoA + 2 Ferrocytochrome b5 + Oxygen + 2 H+ <=> (6Z,9Z,12Z,15Z,18Z)-Tetracosapentaenoyl-CoA + 2 Ferricytochrome b5 + 2 H2O (R11111, EC 1.14.19.3). Catalysed by acyl-CoA 6-desaturase (Delta-6 desaturase): 124037455, 124037456, 124037457, 124037484.
* Icosenoyl-CoA => (8Z,11Z)-Icosadienoyl-CoA. Icosenoyl-CoA + 2 Ferrocytochrome b5 + Oxygen + 2 H+ <=> (8Z,11Z)-Icosadienoyl-CoA + 2 Ferricytochrome b5 + 2 H2O (R12168, EC 1.14.19.3). Catalysed by acyl-CoA 6-desaturase (Delta-6 desaturase): 124037455, 124037456, 124037457, 124037484.
* (11Z,14Z,17Z)-Icosatrienoyl-CoA => (8Z,11Z,14Z,17Z)-Icosatetraenoyl-CoA. (11Z,14Z,17Z)-Icosatrienoyl-CoA + 2 Ferrocytochrome b5 + Oxygen + 2 H+ <=> (8Z,11Z,14Z,17Z)-Icosatetraenoyl-CoA + 2 Ferricytochrome b5 + 2 H2O (R12170, EC 1.14.19.3). Catalysed by acyl-CoA 6-desaturase (Delta-6 desaturase): 124037455, 124037456, 124037457, 124037484.
* (11Z,14Z)-Icosadienoyl-CoA => 8,11,14-Eicosatrienoyl-CoA. (11Z,14Z)-Icosadienoyl-CoA + 2 Ferrocytochrome b5 + Oxygen + 2 H+ <=> 8,11,14-Eicosatrienoyl-CoA + 2 Ferricytochrome b5 + 2 H2O (R12171, EC 1.14.19.3). Catalysed by acyl-CoA 6-desaturase (Delta-6 desaturase): 124037455, 124037456, 124037457, 124037484.
* Malonate => Malonyl-CoA. ATP + Malonate + CoA <=> AMP + Diphosphate + Malonyl-CoA (R12300, EC 6.2.1.76, 6.2.1.-). Catalysed by malonyl-CoA/methylmalonyl-CoA synthetase: 124033831, 124035813.

Other genes on the map:
* elovl2 (123991390): elongation of very long chain fatty acids protein 2 isoform X1 [K10205; EC 2.3.1.199]
* 124038410: elongation of very long chain fatty acids protein 5-like [K10244; EC 2.3.1.199]
* elovl5 (124040357): elongation of very long chain fatty acids protein 5 [K10244; EC 2.3.1.199]
* 123997396: elongation of very long chain fatty acids protein 1-like [K10247; EC 2.3.1.199]
* elovl1b (123997488): elongation of very long chain fatty acids protein 1b [K10247; EC 2.3.1.199]
* 124009949: elongation of very long chain fatty acids protein 1-like [K10247; EC 2.3.1.199]
* 124040918: elongation of very long chain fatty acids protein 1-like [K10247; EC 2.3.1.199]
* 123990847: elongation of very long chain fatty acids protein 4-like [K10249; EC 2.3.1.199]
* 123995183: elongation of very long chain fatty acids protein 4-like [K10249; EC 2.3.1.199]
* 123997400: elongation of very long chain fatty acids protein 4-like isoform X1 [K10249; EC 2.3.1.199]
* 123997412: elongation of very long chain fatty acids protein 4-like isoform X1 [K10249; EC 2.3.1.199]
* 124009955: elongation of very long chain fatty acids protein 4-like [K10249; EC 2.3.1.199]
* 124017637: elongation of very long chain fatty acids protein 4-like [K10249; EC 2.3.1.199]
* 124040667: elongation of very long chain fatty acids protein 4-like [K10249; EC 2.3.1.199]
* 123989479: elongation of very long chain fatty acids protein 7-like isoform X1 [K10250; EC 2.3.1.199]
* 124034115: elongation of very long chain fatty acids protein 7-like [K10250; EC 2.3.1.199]
* 124036528: elongation of very long chain fatty acids protein 7-like isoform X1 [K10250; EC 2.3.1.199]
* hsd17b8 (124043531): estradiol 17-beta-dehydrogenase 8 [K13370; EC 1.1.1.62, 1.1.1.239]

The pathway described above: Fatty acid metabolism - Oncorhynchus gorbuscha (pink salmon)
KEGG pathway ogo01212

Modules complete in this genome:
* beta-Oxidation, acyl-CoA synthesis (M00086)
* Fatty acid elongation in endoplasmic reticulum (M00415)
* Fatty acid biosynthesis, initiation (M00082)
* Fatty acid biosynthesis, elongation (M00083)
* Fatty acid elongation in mitochondria (M00085)
* beta-Oxidation (M00087)
* beta-Oxidation, peroxisome, VLCFA (M00861)
* Fatty acid biosynthesis in mitochondria, animals (M00873)
